A KEGG organism pathway
Organism: Salmonella enterica subsp. enterica serovar Agona SL483 (Prokaryotes > Bacteria > Enterobacteria > Salmonella)
The steps and any description are KEGG's general ones. This genome's genes are matched to them by orthology.

## Genes
  rrs (SeAg_B0291): 16S ribosomal RNA [K01977]
  rrs (SeAg_B2770): 16S ribosomal RNA [K01977]
  rrs (SeAg_B3592): 16S ribosomal RNA [K01977]
  rrs (SeAg_B4116): 16S ribosomal RNA [K01977]
  rrs (SeAg_B4218): 16S ribosomal RNA [K01977]
  rrs (SeAg_B4374): 16S ribosomal RNA [K01977]
  rrs (SeAg_B4422): 16S ribosomal RNA [K01977]
  rrl (SeAg_B0295): 23S ribosomal RNA [K01980]
  rrl (SeAg_B3590): 23S ribosomal RNA [K01980]
  rrl (SeAg_B4118): 23S ribosomal RNA [K01980]
  rrl (SeAg_B4221): 23S ribosomal RNA [K01980]
  rrl (SeAg_B4377): 23S ribosomal RNA [K01980]
  rrl (SeAg_B4424): 23S ribosomal RNA [K01980]
  rrf (SeAg_B0297): 5S ribosomal RNA [K01985]
  rrf (SeAg_B2767): 5S ribosomal RNA [K01985]
  rrf (SeAg_B3587): 5S ribosomal RNA [K01985]
  rrf (SeAg_B3589): 5S ribosomal RNA [K01985]
  rrf (SeAg_B4120): 5S ribosomal RNA [K01985]
  rrf (SeAg_B4223): 5S ribosomal RNA [K01985]
  rrf (SeAg_B4379): 5S ribosomal RNA [K01985]
  rrf (SeAg_B4426): 5S ribosomal RNA [K01985]
  rpsA (SeAg_B0987): ribosomal protein S1 [K02945]
  rpsB (SeAg_B0256): ribosomal protein S2 [K02967]
  rpsC (SeAg_B3630): ribosomal protein S3 [K02982]
  rpsD (SeAg_B3611): ribosomal protein S4 [K02986]
  rpsE (SeAg_B3619): ribosomal protein S5 [K02988]
  rpsF (SeAg_B4669): ribosomal protein S6 [K02990]
  rpsG (SeAg_B3644): ribosomal protein S7 [K02992]
  rpsH (SeAg_B3622): ribosomal protein S8 [K02994]
  rpsI (SeAg_B3535): ribosomal protein S9 [K02996]
  rpsJ (SeAg_B3637): ribosomal protein S10 [K02946]
  rpsK (SeAg_B3612): ribosomal protein S11 [K02948]
  rpsL (SeAg_B3645): ribosomal protein S12 [K02950]
  rpsM (SeAg_B3613): ribosomal protein S13p [K02952]
  rpsN (SeAg_B3623): ribosomal protein S14p [K02954]
  rpsO (SeAg_B3471): ribosomal protein S15 [K02956]
  rpsP (SeAg_B2821): ribosomal protein S16 [K02959]
  rpsQ (SeAg_B3627): ribosomal protein S17 [K02961]
  rpsR (SeAg_B4671): ribosomal protein S18 [K02963]
  rpsS (SeAg_B3632): ribosomal protein S19 [K02965]
  rpsT (SeAg_B0048): ribosomal protein S20 [K02968]
  rpsU (SeAg_B3395): ribosomal protein S21 [K02970]
  rplA (SeAg_B4392): ribosomal protein L1 [K02863]
  rplB (SeAg_B3633): ribosomal protein L2 [K02886]
  rplC (SeAg_B3636): ribosomal protein L3 [K02906]
  rplD (SeAg_B3635): ribosomal protein L4 [K02926]
  rplE (SeAg_B3624): ribosomal protein L5 [K02931]
  rplF (SeAg_B3621): ribosomal protein L6 [K02933]
  rplI (SeAg_B4672): ribosomal protein L9 [K02939]
  rplJ (SeAg_B4393): ribosomal protein L10 [K02864]
  rplK (SeAg_B4391): ribosomal protein L11 [K02867]
  rplL (SeAg_B4394): ribosomal protein L7/L12 [K02935]
  rplM (SeAg_B3536): ribosomal protein L13 [K02871]
  rplN (SeAg_B3626): ribosomal protein L14 [K02874]
  rplO (SeAg_B3617): ribosomal protein L15 [K02876]
  rplP (SeAg_B3629): ribosomal protein L16 [K02878]
  rplQ (SeAg_B3609): ribosomal protein L17 [K02879]
  rplR (SeAg_B3620): ribosomal protein L18 [K02881]
  rplS (SeAg_B2818): ribosomal protein L19 [K02884]
  rplT (SeAg_B1837): ribosomal protein L20 [K02887]
  rplU (SeAg_B3494): ribosomal protein L21 [K02888]
  rplV (SeAg_B3631): ribosomal protein L22 [K02890]
  rplW (SeAg_B3634): ribosomal protein L23 [K02892]
  rplX (SeAg_B3625): ribosomal protein L24 [K02895]
  rplY (SeAg_B2373): ribosomal L25p family [K02897]
  rpmA (SeAg_B3493): ribosomal protein L27 [K02899]
  rpmB (SeAg_B3945): ribosomal protein L28 [K02902]
  rpmC (SeAg_B3628): ribosomal protein L29 [K02904]
  rpmD (SeAg_B3618): ribosomal protein L30 [K02907]
  rpmE (SeAg_B0510): ribosomal protein L31 [K02909]
  rpmE (SeAg_B4342): ribosomal protein L31 [K02909]
  rpmG (SeAg_B3944): ribosomal protein L33 [K02913]
  rpmH (SeAg_B4067): ribosomal protein L34 [K02914]
  rpmI (SeAg_B1838): ribosomal protein L35 [K02916]
  rpmJ (SeAg_B0511): ribosomal protein L36 [K02919]

The pathway described above: Ribosome - Salmonella enterica subsp. enterica serovar Agona SL483
KEGG pathway sea03010
Class: Genetic Information Processing > Translation
